One subsystem of GCA_002222615.2 (dienerlab/2026_strain_course), a genome-scale metabolic model of an organism or community that the file does not name: 3 reactions and 1 gene.

- ATP + D-Fructose -> H+ + ADP + D-fructose-6-phosphate in the cytosol. ATP:D-fructose 6-phosphotransferase (EC 2.7.1.1, 2.7.1.2), encoded by CP022412_2_220.
- ATP + D-Fructose -> H+ + ADP + 6-O-phosphonato-beta-D-fructofuranose in the cytosol. ATP:D-fructose 6-phosphotransferase (EC 2.7.1.1, 2.7.1.2), encoded by CP022412_2_220.
- ATP + FRUCTOSE -> H+ + ADP + 6-O-phosphonato-beta-D-fructofuranose in the cytosol. ATP:D-fructose 6-phosphotransferase (EC 2.7.1.1, 2.7.1.2), encoded by CP022412_2_220.

Subsystem: sucrose degradation I (sucrose phosphotransferase)